Porphyrin and chlorophyll metabolism in Microbacterium paludicola
Subsystem of KBase model GCF_001887285.1, a genome-scale metabolic model of Microbacterium paludicola. It holds 21 reactions and 15 genes.
The model file names no subsystems; reactions are grouped by the subsystem or pathway that their identifiers have in BiGG, VMH, KEGG or MetaCyc, so a group may be only a fragment of its pathway.

1. Uroporphyrinogen I carboxy-lyase, EC 4.1.1.37
   4 H+ + UroporphyrinogenI <=> 4 CO2 + CoproporphyrinogenI  (cytosol)
   Genes: BO218_RS01690
   KEGG R04972

2. 5-aminolevulinate hydro-lyase (adding 5-aminolevulinate and cyclizing; porphobilinogen-forming), EC 4.2.1.24
   2 5-Aminolevulinate => 2 H2O + H+ + Porphobilinogen  (cytosol)
   Genes: BO218_RS01720
   KEGG R00036

3. porphobilinogen:(4-[2-carboxyethyl]-3-[carboxymethyl]pyrrol-2-yl)methyltransferase (hydrolysing), EC 2.5.1.61, 4.3.1.8
   H2O + 4 Porphobilinogen => 4 NH3 + Hydroxymethylbilane  (cytosol)
   Genes: BO218_RS01710
   KEGG R00084

4. Hydroxymethylbilane hydro-lyase(cyclizing), EC 4.2.1.75
   Hydroxymethylbilane <=> H2O + UroporphyrinogenIII  (cytosol)
   Genes: BO218_RS08895 and BO218_RS01715
   KEGG R03165

5. Uroporphyrinogen-III carboxy-lyase, EC 4.1.1.37
   4 H+ + UroporphyrinogenIII <=> 4 CO2 + CoproporphyrinogenIII  (cytosol)
   Genes: BO218_RS01690
   KEGG R03197

6. Coproporphyrinogen:oxygen oxidoreductase(decarboxylating), EC 1.3.3.3
   O2 + 2 H+ + CoproporphyrinogenIII <=> 2 H2O + 2 CO2 + ProtoporphyrinogenIX  (cytosol)
   Genes: BO218_RS02910
   KEGG R03220

7. Protoporphyrinogen-IX:oxygen oxidoreductase, EC 1.3.3.4
   3 O2 + 2 ProtoporphyrinogenIX <=> 6 H2O + 2 Protoporphyrin  (cytosol)
   Genes: BO218_RS01695 and BO218_RS08915
   KEGG R03222

8. protoheme ferro-lyase (protoporphyrin-forming), EC 4.99.1.1
   Protoporphyrin + Fe2+ <=> Heme + 2 H+  (cytosol)
   Genes: BO218_RS01705
   KEGG R00310

9. protoheme IX farnesyltransferase, EC 2.5.1.-
   H2O + Heme + Farnesyldiphosphate <=> PPi + H+ + hemeO  (cytosol)
   Genes: BO218_RS05020
   KEGG R07411

10. (S)-4-Amino-5-oxopentanoate 4,5-aminomutase, EC 5.4.3.8
   5-Aminolevulinate <=> L-Glutamate1-semialdehyde  (cytosol)
   Genes: BO218_RS01725
   KEGG R02272

11. L-glutamate-semialdehyde: NADP+ oxidoreductase(L-glutamyl-tRNA(Glu)-forming), EC 1.2.1.70
   NADPH + H+ + L-Glutamyl-tRNA-Glu <=> NADP + L-Glutamate1-semialdehyde + tRNA-Glu  (cytosol)
   Genes: BO218_RS01685
   KEGG R04109

12. L-Glutamate:tRNA(Glu) ligase (AMP-forming), EC 6.1.1.17, 6.1.1.24
   ATP + L-Glutamate + tRNA-Glu => PPi + AMP + H+ + L-Glutamyl-tRNA-Glu  (cytosol)
   Genes: BO218_RS03895
   KEGG R05578

13. Fe(II):oxygen oxidoreductase, EC 1.16.3.1
   O2 + 4 H+ + 4 Fe2+ <=> 2 H2O + 4 fe3  (cytosol)
   Genes: BO218_RS03195 and BO218_RS02125
   KEGG R00078

14. ATP:cobinamide Cobeta-adenosyltransferase, EC 2.5.1.17
   ATP + H+ + Cobinamide => Triphosphate + Adenosyl cobinamide  (cytosol)
   KEGG R07268

15. Adenosyl cobinamide kinase, EC 2.7.1.156
   ATP + Adenosyl cobinamide => ADP + H+ + Adenosyl cobinamide phosphate  (cytosol)
   KEGG R05221

16. Adenosyl cobinamide phosphate guanyltransferase, EC 2.7.7.62
   GTP + Adenosyl cobinamide phosphate => PPi + H+ + Adenosylcobinamide-GDP  (cytosol)
   KEGG R05222

17. Adenosylcobalamin 5'-phosphate synthase, EC 2.7.8.26
   alpha-Ribazole + Adenosylcobinamide-GDP => H+ + GMP + Calomide  (cytosol)
   KEGG R05223

18. Nicotinate-nucleotide:dimethylbenzimidazole phospho-D-ribosyltransferase, EC 2.4.2.21
   Nicotinate ribonucleotide + Dimethylbenzimidazole => H+ + Niacin + alpha-Ribazole 5'-phosphate  (cytosol)
   KEGG R04148

19. alpha-ribazole 5-phosphate phosphatase, EC 3.1.3.73
   H2O + alpha-Ribazole 5'-phosphate => Phosphate + alpha-Ribazole  (cytosol)
   KEGG R04594

20. S-Adenosyl-L-methionine:uroporphyrin-III C-methyltransferase, EC 1.3.1.76
   NAD + Precorrin 2 => NADH + 2 H+ + Sirohydrochlorin  (cytosol)
   KEGG R03947

21. S-Adenosyl-L-methionine:uroporphyrin-III C-methyltransferase, EC 4.99.1.4
   Sirohydrochlorin + Fe2+ => 2 H+ + Siroheme  (cytosol)
   KEGG R02864

Genes: BO218_RS01690, BO218_RS01710, BO218_RS08895, BO218_RS01715, BO218_RS03895, BO218_RS01720, BO218_RS01725, BO218_RS05020, BO218_RS02910, BO218_RS01695, BO218_RS08915, BO218_RS03195, BO218_RS02125, BO218_RS01685, BO218_RS01705